# Phosphotransferase system (PTS) - Mycoplasma putrefaciens Mput9231
KEGG pathway mput02060
Organism: Mycoplasma putrefaciens Mput9231 (Prokaryotes > Bacteria > Mycoplasmatota > Mycoplasma)
The steps and any description are KEGG's general ones. This genome's genes are matched to them by orthology.
Only part of this genome's gene assignments is listed here.
Class: Environmental Information Processing > Membrane transport

Interactions and regulation (reference wiring, genes placed by orthology):
ptsI activates ptsH by phosphorylation.
ptsH activates the complex of MPUT9231_1740 [crr] + ptsG, the complex of MPUT9231_0640 [malX] + MPUT9231_1740 [crr], MPUT9231_1740 [crr] and the complex of pts + MPUT9231_2290 [ulaB] by phosphorylation.
The complex of MPUT9231_1740 [crr] + ptsG is linked to D-Glucose 6-phosphate (relation type not given).
The complex of MPUT9231_0640 [malX] + MPUT9231_1740 [crr] is linked to Maltose 6'-phosphate/D-Glucose 6-phosphate (relation type not given).
MPUT9231_1740 [crr] is linked to Arbutin 6-phosphate/Salicin 6-phosphate/6-Phospho-beta-D-glucosyl-(1,4)-D-glucose (relation type not given).
MPUT9231_1740 [crr] is linked to N-Acetylmuramic acid 6-phosphate (relation type not given).
MPUT9231_1740 [crr] is linked to alpha,alpha'-Trehalose 6-phosphate (relation type not given).
The complex of pts + MPUT9231_2290 [ulaB] is linked to L-Ascorbate 6-phosphate (relation type not given).
ptsH activates fruA by phosphorylation.
D-Glucose is linked to the complex of MPUT9231_1740 [crr] + ptsG (relation type not given).
fruB is linked to beta-D-Fructose 1,6-bisphosphate (relation type not given).
Maltose/D-Glucose is linked to the complex of MPUT9231_0640 [malX] + MPUT9231_1740 [crr] (relation type not given).
Arbutin/Salicin/Cellobiose is linked to MPUT9231_1740 [crr] (relation type not given).
alpha,alpha-Trehalose is linked to MPUT9231_1740 [crr] (relation type not given).
N-Acetylmuramate is linked to MPUT9231_1740 [crr] (relation type not given).
Ascorbate is linked to the complex of pts + MPUT9231_2290 [ulaB] (relation type not given).

Genes:
fruB (MPUT9231_7340): 1-phosphofructokinase [K00882; EC 2.7.1.56]
fruA (MPUT9231_7350): Phosphotransfcterase system PTS, fruose-specific IIBC component [K02770; EC 2.7.1.202]
MPUT9231_1740: Glucose-specific phosphotransferase enzyme IIA component [K02777; EC 2.7.1.-]
ptsG (MPUT9231_6250): Phosphotransferase system PTS, glucose-specific IIBC component [K02779; EC 2.7.1.199]
ptsH (MPUT9231_0930): Phosphocarrier protein HPr [K02784]
MPUT9231_0640: Phosphotransferase system PTS, IIBC component [K02791; EC 2.7.1.199, 2.7.1.208]
pts (MPUT9231_2300): Phosphotransferase system PTS, IIA component [K02821; EC 2.7.1.194]
MPUT9231_2290: Hypothetical protein, predicted transport protein [K02822; EC 2.7.1.194]
ptsI (MPUT9231_1730): Phosphoenolpyruvate-protein phosphotransferase [K08483; EC 2.7.3.9]
MPUT9231_6460: Phosphotransferase system PTS, EIIB component [K20108; EC 2.7.1.208]
